Butanoate metabolism in Limosilactobacillus reuteri subsp. reuteri JCM 1112 = DSM 20016
Subsystem of Lactobacillus reuteri DSM 20016 (Tjmoutinho/Lactobacillus), a genome-scale metabolic model of Limosilactobacillus reuteri subsp. reuteri JCM 1112 = DSM 20016. It holds 3 reactions and 2 genes.
The model file names no subsystems; reactions are grouped by the subsystem or pathway that their identifiers have in BiGG, VMH, KEGG or MetaCyc, so a group may be only a fragment of its pathway.

reaction | equation | compartment | EC | gene rule | PMID
(R,R)-Butane-2,3-diol:NAD+ oxidoreductase | NAD + BDOH ⇌ NADH + H+ + ACTN | cytosol | 1.1.1.4 | 557436_._17_._peg_._174 | -
(R)-Acetoin racemase | ACTN ⇌ (S)-Acetoin | cytosol | 5.1.2.4 | 557436_._17_._peg_._33 | -
Acetoin:NAD+ oxidoreductase | NAD + ACTN ⇌ NADH + H+ + DTYL | cytosol | 1.1.1.-, 1.1.1.304, 1.1.1.5 | 557436_._17_._peg_._174 | -